# Cardiolipin Biosynthesis CL(a-13:0/i-24:0/18:2(9Z,11Z)/i-16:0) (SMP0048810, PW049718)

Organism: Homo sapiens
Category: Disease

## Summary
Cardiolipin (CL) is an important component of the inner mitochondrial membrane where it constitutes about 20% of the total lipid composition. It is essential for the optimal function of numerous enzymes that are involved in mitochondrial energy metabolism. (Wikipedia) Cardiolipin biosynthesis occurs mainly in the mitochondria, but there also exists an alternative synthesis route for CDP-diacylglycerol that takes place in the endoplasmic reticulum. This second route may supplement this pathway. All membrane-localized enzymes are coloured dark green in the image. First, dihydroxyacetone phosphate (or glycerone phosphate) from glycolysis is used by the cytosolic enzyme glycerol-3-phosphate dehydrogenase [NAD(+)] to synthesize sn-glycerol 3-phosphate. Second, the mitochondrial outer membrane enzyme glycerol-3-phosphate acyltransferase esterifies an acyl-group to the sn-1 position of sn-glycerol 3-phosphate to form 1-acyl-sn-glycerol 3-phosphate (lysophosphatidic acid or LPA). Third, the enzyme 1-acyl-sn-glycerol-3-phosphate acyltransferase converts LPA into phosphatidic acid (PA or 1,2-diacyl-sn-glycerol 3-phosphate) by esterifying an acyl-group to the sn-2 position of the glycerol backbone. PA is then transferred to the inner mitochondrial membrane to continue cardiolipin synthesis. Fourth, magnesium-dependent phosphatidate cytidylyltransferase catalyzes the conversion of PA into CDP-diacylglycerol. Fifth, CDP-diacylglycerol--glycerol-3-phosphate 3-phosphatidyltransferase synthesizes phosphatidylglycerophosphate (PGP). Sixth, phosphatidylglycerophosphatase and protein-tyrosine phosphatase dephosphorylates PGP to form phosphatidylglycerol (PG). Last, cardiolipin synthase catalyzes the synthesis of cardiolipin by transferring a phosphatidyl group from a second CDP-diacylglycerol to PG. It requires a divalent metal cation cofactor. Newly synthesized cardiolipins undergo remodeling, a process carried out by the enzyme tafazzin. A mutated tafazzin gene disrupts this post-synthetic remodeling and causes Barth syndrome (BTHS), an X-linked human disease (PMID: 16973164). BTHS patients seem to lack acyl specificity and consequently, many potential cardiolipin species can exist (PMID: 16226238).

## Steps
1. NADH + Dihydroxyacetone phosphate + Hydrogen Ion => NAD + Glycerol 3-phosphate; catalysed by Glycerol-3-phosphate dehydrogenase [NAD(+)], cytoplasmic (GPD1)
2. Anteisotridecanoyl-CoA + Glycerol 3-phosphate => Coenzyme A + LPA(a-13:0/0:0); catalysed by Glycerol-3-phosphate acyltransferase 1, mitochondrial (GPAM)
3. Isotetracosanoyl-CoA + LPA(a-13:0/0:0) => Coenzyme A + PA(a-13:0/i-24:0); catalysed by 1-acyl-sn-glycerol-3-phosphate acyltransferase epsilon (AGPAT5)
4. PA(a-13:0/i-24:0) + Cytidine triphosphate => CDP-DG(a-13:0/i-24:0) + Pyrophosphate; catalysed by Phosphatidate cytidylyltransferase 2 (CDS2); EC 2.7.7.41
5. CDP-DG(a-13:0/i-24:0) + Glycerol 3-phosphate => Cytidine monophosphate + PGP(a-13:0/i-24:0); catalysed by CDP-diacylglycerol--glycerol-3-phosphate 3-phosphatidyltransferase, mitochondrial (PGS1); EC 2.7.8.5
6. Water + PGP(a-13:0/i-24:0) => PG(a-13:0/i-24:0) + Phosphate; catalysed by Phosphatidylglycerophosphatase and protein-tyrosine phosphatase 1 (PTPMT1)
7. PG(a-13:0/i-24:0) + CDP-DG(18:2(9Z,11Z)/i-16:0) => Cytidine monophosphate + CL(a-13:0/i-24:0/18:2(9Z,11Z)/i-16:0); catalysed by Cardiolipin synthase (CRLS1)

## Linked pathways
Glycolysis via Dihydroxyacetone phosphate

## Proteins
Phosphatidate cytidylyltransferase 2 (CDS2, O95674); Cardiolipin synthase (CRLS1, Q9UJA2); CDP-diacylglycerol--glycerol-3-phosphate 3-phosphatidyltransferase, mitochondrial (PGS1, Q32NB8); Glycerol-3-phosphate acyltransferase 1, mitochondrial (GPAM, Q9HCL2); Glycerol-3-phosphate dehydrogenase [NAD(+)], cytoplasmic (GPD1, P21695); Phosphatidylglycerophosphatase and protein-tyrosine phosphatase 1 (PTPMT1, Q8WUK0); 1-acyl-sn-glycerol-3-phosphate acyltransferase epsilon (AGPAT5, Q9NUQ2)

## Metabolites
Anteisotridecanoyl-CoA; CDP-DG(18:2(9Z,11Z)/i-16:0); CDP-DG(a-13:0/i-24:0); CL(a-13:0/i-24:0/18:2(9Z,11Z)/i-16:0); Coenzyme A; Cytidine monophosphate; Cytidine triphosphate; Dihydroxyacetone phosphate; Glycerol 3-phosphate; Hydrogen Ion; Isotetracosanoyl-CoA; LPA(a-13:0/0:0); NAD; NADH; PA(a-13:0/i-24:0); PG(a-13:0/i-24:0); PGP(a-13:0/i-24:0); Phosphate; Pyrophosphate; Water

## References
PMID 16678169, PMID 21173190, PMID 22409430, PMID 18238778, PMID 16460752, PMID 24549054, PMID 7772607, PMID 14702039, PMID 17974005